Generated from BioCyc Pathway/Genome Database (SystemsBioinformatics/pub-data): benzimidazolyl adenosylcobamide biosynthesis from adenosylcobinamide-GDP
Organism: Pseudomonas putida KT2440
3 reactions and 3 genes.
The model file names no subsystems; reactions are grouped by the subsystem or pathway that their identifiers have in BiGG, VMH, KEGG or MetaCyc, so a group may be only a fragment of its pathway.

reaction | equation | compartment | EC | gene rule | PMID
RXN-19298 | benzimidazole + beta-nicotinate D-ribonucleotide -> benzimidazole ribotide phosphate + nicotinate + H+ | CCO-CYTOSOL | 2.4.2.21 | PP_1679 | -
RXN-19302 | benzimidazole ribotide phosphate + adenosylcobinamide-GDP -> Coalpha-[alpha-(benzimidazolyl)]-Cobeta-adenosylcobamide 5'-phosphate + GMP + H+ | CCO-CYTOSOL | 2.7.8.26 | PP_1681 | -
RXN-19326 | Coalpha-[alpha-(benzimidazolyl)]-Cobeta-adenosylcobamide 5'-phosphate + H2O -> Coalpha-[alpha-(benzimidazolyl)]-Cobeta-adenosylcobamide + phosphate | CCO-CYTOSOL | 3.1.3.73 | PP_1680 | -